Path2Models BMID000000140494: Reactions with no subsystem (part 3 of 5)
Organism: Marivirga tractuosa (strain ATCC 23168 / DSM 4126 / NBRC 15989 / NCIMB 1408 / VKM B-1430 / H-43)
641 reactions and 436 genes.

- H(+) + S-adenosyl-L-homocysteine + 5'-deoxyadenosine + L-methionine zwitterion + an unsulfurated sulfur acceptor + 2-methylthio-N-6-isopentyl adenosine-37 tRNA ⇌ 2 S-adenosyl-L-methionine + N-6-isopentyl adenosine-37 tRNA + S-sulfanyl-[acceptor] in the intracellular. MNXR49860_i (EC 2.8.1.-), encoded by MetaCyc_GI2X_769_MONOMER.
- 2 S-adenosyl-L-methionine + adenine2503 in 23S rRNA ⇌ 2-methyladenine2503 in 23S rRNA + S-adenosyl-L-homocysteine + 5'-deoxyadenosine + L-methionine zwitterion in the intracellular. MNXR21575_i (EC 2.1.1.192), encoded by MetaCyc_GI2X_2879_MONOMER.
- S-adenosyl-L-methionine + peptidyl-glutamate ⇌ a protein-L-glutamate--O5-methyl-ester + S-adenosyl-L-homocysteine in the intracellular. MNXR61903_i (EC 2.1.1.80), encoded by MetaCyc_GI2X_3783_MONOMER.
- methanol + peptidyl-glutamate ⇌ a protein-L-glutamate--O5-methyl-ester + H2O in the intracellular. MNXR62022_i (EC 3.1.1.61), encoded by MetaCyc_GI2X_3784_MONOMER.
- H(+) + S-adenosyl-L-methionine + cobalt-precorrin-3 ⇌ S-adenosyl-L-homocysteine + cobalt-precorrin-4 in the intracellular. MNXR37816_i (EC 2.1.1.131), encoded by MetaCyc_GI2X_2034_MONOMER or MetaCyc_GI2X_2830_MONOMER.
- H(+) + N6-methyladenine1618 in 23S rRNA + S-adenosyl-L-homocysteine ⇌ adenine1618 in 23S rRNA + S-adenosyl-L-methionine in the intracellular. MNXR57394_i (EC 2.1.1.181), encoded by MetaCyc_GI2X_840_MONOMER.
- 5'-deoxy-5'-fluoroadenosine + L-methionine zwitterion ⇌ S-adenosyl-L-methionine + fluoride in the intracellular. S-adenosyl-L-methionine:fluoride adenosyltransferase (EC 2.5.1.63), no gene assigned.
- S-adenosyl-L-methionine + an inactive ribonucleoside triphosphate reductase ⇌ an active ribonucleoside triphosphate reductase + 5'-deoxyadenosine + L-methionine zwitterion in the intracellular. MNXR20781_i (EC 1.97.1.-), encoded by MetaCyc_GI2X_2770_MONOMER.
- thioredoxin + a protein-L-methionine-(S)-S-oxide ⇌ thioredoxin disulfide + H2O + L-methionine zwitterion in the intracellular. MNXR63596_i (EC 1.8.4.11), encoded by MetaCyc_GI2X_504_MONOMER or MetaCyc_GI2X_862_MONOMER.
- thioredoxin + a protein-L-methionine-(R)-S-oxide ⇌ thioredoxin disulfide + H2O + L-methionine zwitterion in the intracellular. MNXR61474_i (EC 1.8.4.12), encoded by MetaCyc_GI2X_165_MONOMER or MetaCyc_GI2X_802_MONOMER.
- H2O + a protein with N-terminal methionine ⇌ L-methionine zwitterion + a peptide in the intracellular. MNXR61744_i (EC 3.4.11.18), encoded by MetaCyc_GI2X_1475_MONOMER.
- H2O + a peptide ⇌ an L-amino acid + a peptide in the intracellular. MNXR61739_i (EC 3.4.11.1, 3.4.11.14, 3.4.11.16, 3.4.11.9, 3.4.16.5, 3.4.17.1, 3.4.17.18, 3.4.17.19), encoded by MetaCyc_GI2X_977_MONOMER or MetaCyc_GI2X_1776_MONOMER or MetaCyc_GI2X_3415_MONOMER.
- H2O + protein polypeptide chain ⇌ an L-amino acid + a peptide in the intracellular. MNXR61741_i (EC 3.4.11.-, 3.4.11.13, 3.4.11.22, 3.4.11.23), encoded by MetaCyc_GI2X_1776_MONOMER or MetaCyc_GI2X_3415_MONOMER.
- L-ornithinium(1+) + a 2-oxocarboxylate ⇌ L-glutamic 5-semialdehyde zwitterion + an L-amino acid in the intracellular. L-Ornithine:2-oxo-acid aminotransferase (EC 2.6.1.13), encoded by MetaCyc_GI2X_2050_MONOMER.
- 5-L-glutamyl amino acid + a peptide ⇌ a (5-L-glutamyl)-L-peptide + an L-amino acid in the intracellular. MNXR61958_i (EC 2.3.2.2), encoded by MetaCyc_GI2X_1353_MONOMER.
- a mitochondrial preprotein including a mitochondrial targeting sequence ⇌ a processed mitochondrial protein + a peptide in the intracellular. MNXR61811_i (EC 3.4.24.64), encoded by MetaCyc_GI2X_3322_MONOMER or MetaCyc_GI2X_3323_MONOMER.
- protein polypeptide chain ⇌ a peptide in the intracellular. MNXR61742_i (EC 3.4.11.15, 3.4.11.20, 3.4.11.21, 3.4.11.3, 3.4.11.6, 3.4.18.1, 3.4.21.-, 3.4.21.1, 3.4.21.10, 3.4.21.100, 3.4.21.102, 3.4.21.103, 3.4.21.106, 3.4.21.107, 3.4.21.108, 3.4.21.109, 3.4.21.112, 3.4.21.117, 3.4.21.118, 3.4.21.12, 3.4.21.19, 3.4.21.2, 3.4.21.20, 3.4.21.25, 3.4.21.26, 3.4.21.3, 3.4.21.34, 3.4.21.35, 3.4.21.36, 3.4.21.37, 3.4.21.39, 3.4.21.4, 3.4.21.48, 3.4.21.49, 3.4.21.50, 3.4.21.53, 3.4.21.57, 3.4.21.59, 3.4.21.61, 3.4.21.62, 3.4.21.63, 3.4.21.64, 3.4.21.65, 3.4.21.66, 3.4.21.67, 3.4.21.70, 3.4.21.71, 3.4.21.76, 3.4.21.78, 3.4.21.79, 3.4.21.80, 3.4.21.81, 3.4.21.82, 3.4.21.90, 3.4.21.91, 3.4.21.92, 3.4.21.93, 3.4.21.94, 3.4.21.96, 3.4.21.97, 3.4.21.99, 3.4.22.1, 3.4.22.10, 3.4.22.15, 3.4.22.16, 3.4.22.2, 3.4.22.25, 3.4.22.27, 3.4.22.3, 3.4.22.30, 3.4.22.31, 3.4.22.32, 3.4.22.33, 3.4.22.34, 3.4.22.35, 3.4.22.37, 3.4.22.38, 3.4.22.39, 3.4.22.41, 3.4.22.42, 3.4.22.43, 3.4.22.44, 3.4.22.46, 3.4.22.47, 3.4.22.48, 3.4.22.50, 3.4.22.51, 3.4.22.52, 3.4.22.6, 3.4.22.67, 3.4.22.7, 3.4.22.8, 3.4.23.1, 3.4.23.12, 3.4.23.16, 3.4.23.18, 3.4.23.19, 3.4.23.2, 3.4.23.20, 3.4.23.21, 3.4.23.22, 3.4.23.23, 3.4.23.24, 3.4.23.25, 3.4.23.26, 3.4.23.28, 3.4.23.29, 3.4.23.3, 3.4.23.30, 3.4.23.31, 3.4.23.32, 3.4.23.34, 3.4.23.40, 3.4.23.41, 3.4.23.42, 3.4.23.44, 3.4.23.47, 3.4.23.49, 3.4.23.5, 3.4.24.1, 3.4.24.11, 3.4.24.12, 3.4.24.15, 3.4.24.17, 3.4.24.18, 3.4.24.20, 3.4.24.21, 3.4.24.22, 3.4.24.23, 3.4.24.24, 3.4.24.25, 3.4.24.26, 3.4.24.27, 3.4.24.28, 3.4.24.29, 3.4.24.30, 3.4.24.31, 3.4.24.33, 3.4.24.34, 3.4.24.35, 3.4.24.36, 3.4.24.37, 3.4.24.38, 3.4.24.39, 3.4.24.40, 3.4.24.41, 3.4.24.42, 3.4.24.43, 3.4.24.44, 3.4.24.45, 3.4.24.46, 3.4.24.47, 3.4.24.48, 3.4.24.49, 3.4.24.50, 3.4.24.51, 3.4.24.52, 3.4.24.53, 3.4.24.54, 3.4.24.6, 3.4.24.60, 3.4.24.61, 3.4.24.62, 3.4.24.63, 3.4.24.65, 3.4.24.66, 3.4.24.67, 3.4.24.69, 3.4.24.72, 3.4.24.73, 3.4.24.74, 3.4.24.78, 3.4.24.81, 3.4.24.83, 3.4.24.85, 3.4.25.1, 5.3.4.1), encoded by MetaCyc_GI2X_3452_MONOMER or MetaCyc_GI2X_3313_MONOMER or MetaCyc_GI2X_822_MONOMER or MetaCyc_GI2X_2478_MONOMER or MetaCyc_GI2X_3132_MONOMER or MetaCyc_GI2X_396_MONOMER or MetaCyc_GI2X_2999_MONOMER or MetaCyc_GI2X_2384_MONOMER or MetaCyc_GI2X_752_MONOMER or MetaCyc_GI2X_343_MONOMER or MetaCyc_GI2X_684_MONOMER or MetaCyc_GI2X_685_MONOMER or MetaCyc_GI2X_1156_MONOMER or MetaCyc_GI2X_1157_MONOMER.
- a peptide + a protein c-terminal S-farnesyl-L-cysteine ⇌ a protein S-farnesyl-L-cysteine in the intracellular. MNXR62447_i (EC 3.4.24.84), encoded by MetaCyc_GI2X_3197_MONOMER.
- H2O + a peptide with a leader sequence ⇌ a leader sequence + a peptide in the intracellular. MNXR61786_i (EC 3.4.21.89), encoded by MetaCyc_GI2X_3801_MONOMER.
- H2O + peptidoglycan ⇌ N-acetylmuramate + a peptide in the intracellular. MNXR61806_i (EC 3.4.24.32, 3.5.1.28), encoded by MetaCyc_GI2X_1458_MONOMER.
- oligopeptide ⇌ a peptide in the intracellular. MNXR61783_i (EC 3.4.21.83, 3.4.24.16, 3.4.24.70), encoded by MetaCyc_GI2X_2404_MONOMER or MetaCyc_GI2X_343_MONOMER or MetaCyc_GI2X_684_MONOMER or MetaCyc_GI2X_685_MONOMER.
- a peptide + L-glutamate ⇌ a L-glutamyl peptide + H2O in the intracellular. MNXR61748_i (EC 3.4.11.7), encoded by MetaCyc_GI2X_874_MONOMER.
- H2O + protein polypeptide chain ⇌ a peptide in the intracellular. MNXR61807_i (EC 3.4.24.-, 3.4.24.55, 3.4.24.76, 3.4.24.77), encoded by MetaCyc_GI2X_343_MONOMER or MetaCyc_GI2X_684_MONOMER or MetaCyc_GI2X_685_MONOMER.
- H2O + a O-sialoglycoprotein ⇌ a peptide in the intracellular. MNXR61809_i (EC 3.4.24.57), encoded by MetaCyc_GI2X_57_MONOMER.
- thioredoxin + ribonucleoside diphosphate ⇌ thioredoxin disulfide + H2O + 2'-deoxyribonucleoside diphosphate in the intracellular. 2'-Deoxyribonucleoside diphosphate:oxidized-thioredoxin 2'-oxidoreductase (EC 1.17.4.1), encoded by MetaCyc_GI2X_1845_MONOMER or MetaCyc_GI2X_1846_MONOMER.
- thioredoxin ⇌ thioredoxin disulfide + 2 e(-) in the intracellular. MNXR64198_i, no gene assigned.
- S-adenosyl-L-homocysteine + a methylated ribosomal protein L11 ⇌ S-adenosyl-L-methionine + a non-methylated ribosomal protein L11 in the intracellular. MNXR24277_i, encoded by MetaCyc_GI2X_2636_MONOMER.
- H(+) + 5-methyluracil1939 in 23S rRNA + S-adenosyl-L-homocysteine ⇌ uracil1939 in 23S rRNA + S-adenosyl-L-methionine in the intracellular. MNXR57400_i (EC 2.1.1.190), encoded by MetaCyc_GI2X_820_MONOMER.
- H(+) + S-adenosyl-L-homocysteine + a protein L-β-isoaspartate α-methyl ester ⇌ S-adenosyl-L-methionine + a [protein]-L-β-isoaspartate in the intracellular. MNXR19361_i (EC 2.1.1.77), encoded by MetaCyc_GI2X_1444_MONOMER.
- H(+) + DNA-6-Methyl-Amino-Purines + S-adenosyl-L-homocysteine ⇌ DNA-Adenines + S-adenosyl-L-methionine in the intracellular. R02961 (EC 2.1.1.72), encoded by MetaCyc_GI2X_235_MONOMER.
- N7-methylguanine527 in 16S rRNA + S-adenosyl-L-homocysteine ⇌ guanine527 in 16S rRNA + S-adenosyl-L-methionine in the intracellular. MNXR21572_i (EC 2.1.1.170), encoded by MetaCyc_GI2X_315_MONOMER.
- H(+) + a 2'-O-methylguanosine18 in tRNA + S-adenosyl-L-homocysteine ⇌ S-adenosyl-L-methionine + a guanosine18 in tRNA in the intracellular. MNXR56999_i (EC 2.1.1.34), encoded by MetaCyc_GI2X_648_MONOMER or MetaCyc_GI2X_1580_MONOMER or MetaCyc_GI2X_1897_MONOMER or MetaCyc_GI2X_2330_MONOMER.
- S-adenosyl-L-homocysteine + a protein c-terminal s-farnesyl-l-cysteine methyl ester ⇌ S-adenosyl-L-methionine + a protein c-terminal S-farnesyl-L-cysteine in the intracellular. MNXR19339_i (EC 2.1.1.100), encoded by MetaCyc_GI2X_2320_MONOMER.
- L-cysteine zwitterion + a [ThiI sulfur-carrier protein]-L-cysteine ⇌ a [ThiI sulfur-carrier protein]-S-sulfanylcysteine + L-alanine zwitterion in the intracellular. MNXR49832_i (EC 2.8.1.7), encoded by MetaCyc_GI2X_2678_MONOMER.
- a ThiI sulfur-carrier protein + AMP + a thiocarboxy-adenylated-[ThiS-Protein] ⇌ a [ThiI sulfur-carrier protein]-S-sulfanylcysteine + a carboxy-adenylated-[ThiS sulfur-carrier protein] in the intracellular. MNXR24016_i, no gene assigned.
- (5-hydroxyindol-3-yl)acetaldehyde + L-cysteine zwitterion ⇌ 5-hydroxyindole thiazolidine carboxylate + H2O in the intracellular. MNXR21031_i, no gene assigned.
- H2O + cystine zwitterion ⇌ NH4(+) + pyruvate + 3-disulfanyl-L-alanine zwitterion in the intracellular. MNXR37072_i (EC 4.4.1.-), encoded by MetaCyc_GI2X_3808_MONOMER.
- alpha-aminobutyric acid + H2O ⇌ 2-oxobutanoate + NH4(+) + 2 H(+) in the intracellular. RXN-14033, encoded by MetaCyc_GI2X_3808_MONOMER.
- H(+) + NH4(+) ⇌ NH4(+) in the intracellular. MNXR24226_i, no gene assigned.
- H(+) + 2-iminoacetate + H2O ⇌ NH4(+) + glyoxylate in the intracellular. MNXR62931_i (EC 1.4.3.19), no gene assigned.
- D-threo-isocitrate(3-) ⇌ succinate(2-) + glyoxylate in the intracellular. MNXR3074_i (EC 4.1.3.1), encoded by MetaCyc_GI2X_3701_MONOMER.
- 3-oxo monocarboxylic acid + succinyl-CoA ⇌ 3-oxo-fatty acyl-CoA(4-) + succinate(2-) in the intracellular. MNXR61630_i (EC 2.8.3.5), encoded by MetaCyc_GI2X_794_MONOMER or MetaCyc_GI2X_795_MONOMER.
- CoA + 3-oxo-fatty acyl-CoA(4-) ⇌ acetyl-CoA(4-) + a 2,3,4-saturated fatty acyl CoA in the intracellular. MNXR61995_i (EC 2.3.1.16), encoded by MetaCyc_GI2X_1713_MONOMER.
- H2O + 3-[(3aS,4S,5R,7aS)-5-hydroxy-7a-methyl-1-oxo-octahydro-1H-inden-4-yl]-3-oxopropanoyl-CoA ⇌ H(+) + 3-[(3aS,4S,5R,7aS)-5-hydroxy-7a-methyl-1-oxo-octahydro-1H-indene-4-carboxylate + acetyl-CoA(4-) in the intracellular. MNXR22346_i (EC 3.1.2.-), no gene assigned.
- CoA + 3-oxo-5,6-dehydrosuberyl-CoA ⇌ acetyl-CoA(4-) + 2,3-dehydroadipyl-CoA in the intracellular. MNXR63950_i (EC 2.3.1.16, 2.3.1.n11), encoded by MetaCyc_GI2X_728_MONOMER.
- H2O + 2,3-dehydroadipyl-CoA ⇌ 3-hydroxyadipyl-CoA in the intracellular. MNXR63951_i (EC 4.2.1.17), encoded by MetaCyc_GI2X_2375_MONOMER or MetaCyc_GI2X_3656_MONOMER or MetaCyc_GI2X_2513_MONOMER or MetaCyc_GI2X_3367_MONOMER or MetaCyc_GI2X_3771_MONOMER.
- 3 H(+) + acetyl-CoA(4-) + 3-hydroxyadipyl-CoA ⇌ CoA + 2-[(1R,6S)-1,6-dihydroxycyclohexa-2,4-dien-1-yl]acetyl-coA + 2 H2O in the intracellular. MNXR55229_i, encoded by MetaCyc_GI2X_2375_MONOMER or MetaCyc_GI2X_3656_MONOMER.
- CoA + 3-oxohexanoyl-CoA ⇌ acetyl-CoA(4-) + butanoyl-CoA in the intracellular. MNXR62627_i (EC 2.3.1.16), encoded by MetaCyc_GI2X_1713_MONOMER.
- CoA + 3,22-dioxochol-4-en-24-oyl-CoA ⇌ acetyl-CoA(4-) + 3-oxo-23,24-bisnorchol-4-en-22-oyl-CoA in the intracellular. MNXR22325_i (EC 2.3.1.16), encoded by MetaCyc_GI2X_1713_MONOMER.
- CoA + 3-oxodecanoyl-CoA ⇌ acetyl-CoA(4-) + octanoyl-CoA(4-) in the intracellular. MNXR63113_i (EC 2.3.1.16), no gene assigned.
- CoA + 4-hydroxybenzoyl-acetyl-CoA ⇌ acetyl-CoA(4-) + 4-hydroxybenzoyl-CoA(4-) in the intracellular. MNXR21332_i (EC 2.3.1.16), encoded by MetaCyc_GI2X_1713_MONOMER.
- CoA + CO(2) + an acetoacetyl-[acp] ⇌ acetyl-CoA(4-) + a malonyl-[acp] in the intracellular. MNXR19386_i (EC 2.3.1.180), encoded by MetaCyc_GI2X_765_MONOMER or MetaCyc_GI2X_1724_MONOMER or MetaCyc_GI2X_3684_MONOMER.
- a 3-oxo-cis-Δ9-hexadecenoyl-[acp] + CO(2) + holo-[acyl-carrier protein] ⇌ a cis-Δ7-tetradecenoyl-[acp] + a malonyl-[acp] in the intracellular. MNXR37316_i (EC 2.3.1.41), encoded by MetaCyc_GI2X_1190_MONOMER or MetaCyc_GI2X_3242_MONOMER.
- H(+) + a trans-Δ3-cis-Δ7-tetradecenoyl-[acp] + NADPH ⇌ a cis-Δ7-tetradecenoyl-[acp] + NADP(+) in the intracellular. MNXR20967_i (EC 1.3.1.10), no gene assigned.
- H(+) + NADPH + 3-oxo-docosapentaenoyl-CoA ⇌ NADP(+) + 3-hydroxy-docosapentaenoyl-CoA in the intracellular. MNXR62989_i (EC 1.1.1.100), encoded by MetaCyc_GI2X_3363_MONOMER or MetaCyc_GI2X_3685_MONOMER.
- H(+) + NADPH + an acetoacetyl-[acp] ⇌ NADP(+) + a (R)-3-hydroxybutanoyl-[acp] in the intracellular. MNXR23861_i (EC 1.1.1.100), encoded by MetaCyc_GI2X_3363_MONOMER or MetaCyc_GI2X_3685_MONOMER.
- H2O + a crotonyl-[acp] ⇌ a (R)-3-hydroxybutanoyl-[acp] in the intracellular. MNXR20006_i (EC 4.2.1.59), encoded by MetaCyc_GI2X_3582_MONOMER.
- nicotine N(1')-oxide + H2O + NADP(+) ⇌ (S)-nicotine + dioxygen + NADPH in the intracellular. MNXR12304_i (EC 1.14.13.8), encoded by MetaCyc_GI2X_2664_MONOMER.
- a 7,8-dihydroxy-long-chain acyl-[acp]: + dioxygen + a reduced flavodoxin ⇌ 7-oxoheptanoyl-[acyl-carrier-protein]: + an n-alkanal + 2 H2O + an oxidized flavodoxin in the intracellular. RXN-13991, no gene assigned.
- acyl-[acyl-carrier protein] + 2 a reduced flavodoxin + 3 dioxygen ⇌ a pimelyl-[acp] + an n-alkanal + 2 an oxidized flavodoxin + 3 H2O + H(+) in the intracellular. RXN-13834, no gene assigned.
- 7-oxoheptanoyl-[acyl-carrier-protein]: + an oxidized flavodoxin + H2O ⇌ a pimelyl-[acp] + a reduced flavodoxin + H(+) in the intracellular. RXN-13837, no gene assigned.
- H2O + dCTP(3-) + an oxidized flavodoxin ⇌ a reduced flavodoxin + CTP(3-) in the intracellular. MNXR24363_i, no gene assigned.
- H2O + an oxidized flavodoxin + dUTP(3-) ⇌ UTP (3-) + a reduced flavodoxin in the intracellular. MNXR24364_i, no gene assigned.
- H2O + dGTP(3-) + an oxidized flavodoxin ⇌ a reduced flavodoxin + GTP in the intracellular. MNXR24366_i, no gene assigned.
- H2O + dATP + an oxidized flavodoxin ⇌ ATP + a reduced flavodoxin in the intracellular. MNXR24365_i, no gene assigned.
- a 7-hydroxy-long-chain acyl-[acp]: + a reduced flavodoxin + dioxygen ⇌ a 7,8-dihydroxy-long-chain acyl-[acp]: + an oxidized flavodoxin + H2O in the intracellular. RXN-13836, no gene assigned.
- acyl-[acyl-carrier protein] + a reduced flavodoxin + dioxygen ⇌ a 7-hydroxy-long-chain acyl-[acp]: + an oxidized flavodoxin + H2O in the intracellular. RXN-13835, no gene assigned.
- diphosphate(3-) + CMP-N-acyl-beta-neuraminate ⇌ N-acylneuraminate + CTP(3-) in the intracellular. CTP:N-acylneuraminate cytidylyltransferase (EC 2.7.7.43), encoded by MetaCyc_GI2X_3841_MONOMER.
- H(+) + a 1,2-diacylglycerol-3-phosphate + CTP(3-) ⇌ diphosphate(3-) + a CDP-2,3,4-saturated-diacylglycerol in the intracellular. MNXR63932_i (EC 2.7.7.41), encoded by MetaCyc_GI2X_1654_MONOMER or MetaCyc_GI2X_2801_MONOMER.
- diphosphate(3-) + AMP + octanoyl-CoA(4-) ⇌ CoA + ATP + octanoate in the intracellular. MNXR2041_i (EC 6.2.1.2, 6.2.1.3), no gene assigned.
- diphosphate(3-) + AMP + 3-[(3aS,4S,7aS)-7a-methyl-1,5-dioxo-octahydro-1H-inden-4-yl]propanoyl-CoA ⇌ CoA + ATP + 9,17-dioxo-1,2,3,4,10,19-hexanorandrostan-5-oate in the intracellular. MNXR22341_i (EC 6.2.1.3), no gene assigned.
- 2 H(+) + 2-Methyl-4-amino-5-hydroxymethylpyrimidine diphosphate + 2-(2-carboxy-4-methylthiazol-5-yl)ethyl phosphate ⇌ diphosphate(3-) + CO(2) + thiamine(1+) monophosphate(2-) in the intracellular. MNXR62640_i (EC 2.5.1.3), encoded by MetaCyc_GI2X_2364_MONOMER.
- a cis-delta7-C26:1-[acp] + a malonyl-[acp] ⇌ a cis-delta9-3-oxo-C28:1-[acp] + CO(2) + holo-[acyl-carrier protein] in the intracellular. MNXR64033_i (EC 2.3.1.41), encoded by MetaCyc_GI2X_1190_MONOMER or MetaCyc_GI2X_3242_MONOMER.
- H(+) + a cis-delta9-3-oxo-C28:1-[acp] + NADPH ⇌ a cis-delta9-3-hydroxyC28:1-[acp] + NADP(+) in the intracellular. MNXR64035_i (EC 1.1.1.100), no gene assigned.
- H(+) + NADPH + 3-oxo-eicosatrienoyl-CoA ⇌ NADP(+) + 3-hydroxy-eicosatrienoyl-CoA in the intracellular. MNXR62733_i (EC 1.1.1.100), encoded by MetaCyc_GI2X_3363_MONOMER or MetaCyc_GI2X_3685_MONOMER.
- H(+) + (S)-2-hydroxy-2-ethyl-3-oxobutanoate + NADPH ⇌ (2R,3R)-2,3-dihydroxy-3-methylpentanoate + NADP(+) in the intracellular. MNXR3146_i (EC 1.1.1.86), encoded by MetaCyc_GI2X_1660_MONOMER.
- H(+) + a cis-delta17-3-oxo-C36:1-[acp] + NADPH ⇌ a cis-delta17-3-hydroxyC36:1-[acp] + NADP(+) in the intracellular. MNXR64086_i (EC 1.1.1.100), encoded by MetaCyc_GI2X_3363_MONOMER or MetaCyc_GI2X_3685_MONOMER.
- H(+) + NADPH + a 3-oxo-hexanoyl-[acp] ⇌ an (R)-3-hydroxyhexanoyl-[acp] + NADP(+) in the intracellular. MNXR23864_i (EC 1.1.1.100), encoded by MetaCyc_GI2X_3363_MONOMER or MetaCyc_GI2X_3685_MONOMER.
- H2O + a trans hex-2-enoyl-[acp] ⇌ an (R)-3-hydroxyhexanoyl-[acp] in the intracellular. MNXR23865_i (EC 4.2.1.59), encoded by MetaCyc_GI2X_3582_MONOMER.
- H(+) + a 3-oxo-cis-Δ9-hexadecenoyl-[acp] + NADPH ⇌ a 3R-hydroxy cis Δ9-hexadecenoyl-[acp] + NADP(+) in the intracellular. MNXR20969_i (EC 1.1.1.100), encoded by MetaCyc_GI2X_3363_MONOMER or MetaCyc_GI2X_3685_MONOMER.
- a 3R-hydroxy cis Δ9-hexadecenoyl-[acp] ⇌ a trans-Δ3-cis-Δ9-hexadecenoyl-[acp] + H2O in the intracellular. MNXR20970_i (EC 4.2.1.59), encoded by MetaCyc_GI2X_3582_MONOMER.
- H(+) + a trans-Δ3-cis-Δ9-hexadecenoyl-[acp] + NADPH ⇌ NADP(+) + a palmitoleoyl-[acp] in the intracellular. MNXR20971_i (EC 1.3.1.10), no gene assigned.
- H2O + a palmitoleoyl-[acp] ⇌ H(+) + holo-[acyl-carrier protein] + palmitoleate in the intracellular. MNXR37888_i (EC 3.1.2.14), no gene assigned.
- a cis-delta15-C34:1-[acp] + a malonyl-[acp] ⇌ a cis-delta17-3-oxo-C36:1-[acp] + CO(2) + holo-[acyl-carrier protein] in the intracellular. MNXR64084_i (EC 2.3.1.41), encoded by MetaCyc_GI2X_1190_MONOMER or MetaCyc_GI2X_3242_MONOMER.
- CO(2) + a 3-oxoacyl-[acp] + holo-[acyl-carrier protein] ⇌ a 2,3,4-saturated fatty acyl-[acp] + a malonyl-[acp] in the intracellular. MNXR36837_i (EC 2.3.1.41), encoded by MetaCyc_GI2X_1190_MONOMER or MetaCyc_GI2X_3242_MONOMER.
- H(+) + NADH(2-) + a trans-2-enoyl-[acyl-carrier protein] ⇌ a 2,3,4-saturated fatty acyl-[acp] + NAD(+) in the intracellular. MNXR20330_i (EC 1.3.1.9), encoded by MetaCyc_GI2X_323_MONOMER.
- H(+) + a trans-2-enoyl-[acyl-carrier protein] + NADPH ⇌ NADP(+) + a 2,3,4-saturated fatty acyl-[acp] in the intracellular. MNXR20331_i (EC 1.3.1.10), no gene assigned.
- H(+) + NADPH + a 3-oxo-docosapentaenoyl [acp] ⇌ NADP(+) + 3R-hydroxy-docosapentaenoyl [acp] in the intracellular. MNXR62742_i (EC 1.1.1.100), encoded by MetaCyc_GI2X_3363_MONOMER or MetaCyc_GI2X_3685_MONOMER.
- H(+) + a cis,cis-delta7,25-3-oxo-C44:2-[acp] + NADPH ⇌ a cis,cis-delta7,25-3-hydroxyC44:2-[acp] + NADP(+) in the intracellular. MNXR64056_i (EC 1.1.1.100), encoded by MetaCyc_GI2X_3363_MONOMER or MetaCyc_GI2X_3685_MONOMER.
- H(+) + a cis-delta5-3-oxo-C24:1-[acp] + NADPH ⇌ a cis-delta5-3-hydroxyC24:1-[acp] + NADP(+) in the intracellular. MNXR64080_i (EC 1.1.1.100), encoded by MetaCyc_GI2X_3363_MONOMER or MetaCyc_GI2X_3685_MONOMER.
- H(+) + a cis,cis-delta15,33-3-oxo-C52:2-[acp] + NADPH ⇌ a cis,cis-delta15,33-3-hydroxy C52:2-[acp] + NADP(+) in the intracellular. MNXR64017_i (EC 1.1.1.100), encoded by MetaCyc_GI2X_3363_MONOMER or MetaCyc_GI2X_3685_MONOMER.
- H(+) + a cis,cis-delta5,23-3-oxo-C42:2-[acp] + NADPH ⇌ a cis,cis-delta5,23-3-hydroxyC42:2-[acp] + NADP(+) in the intracellular. MNXR64024_i (EC 1.1.1.100), encoded by MetaCyc_GI2X_3363_MONOMER or MetaCyc_GI2X_3685_MONOMER.
- NADPH + a 3-oxo-behenoyl-[acp] ⇌ NADP(+) + a (R)-3-hydroxybehenoyl-[acp] in the intracellular. MNXR24442_i (EC 1.1.1.100), encoded by MetaCyc_GI2X_3363_MONOMER or MetaCyc_GI2X_3685_MONOMER.
- H2O + a trans-docos-2-enoyl-[acp] ⇌ a (R)-3-hydroxybehenoyl-[acp] in the intracellular. MNXR24505_i (EC 4.2.1.-), no gene assigned.
- H(+) + NADPH + a 3-oxoacyl-[acp] ⇌ NADP(+) + a (3R)-3-hydroxyacyl-[acyl-carrier protein] in the intracellular. MNXR19616_i (EC 1.1.1.100), encoded by MetaCyc_GI2X_3363_MONOMER or MetaCyc_GI2X_3685_MONOMER.
- H2O + a trans-2-enoyl-[acyl-carrier protein] ⇌ a (3R)-3-hydroxyacyl-[acyl-carrier protein] in the intracellular. MNXR19611_i (EC 4.2.1.59), encoded by MetaCyc_GI2X_3582_MONOMER.
- H(+) + a 3-oxo-pimelyl-[acp] methyl ester + NADPH ⇌ a 3R-hydroxypimelyl-[acp] methyl ester + NADP(+) in the intracellular. MNXR21510_i (EC 1.1.1.100), no gene assigned.
- a 3R-hydroxypimelyl-[acp] methyl ester ⇌ an enoylpimelyl-[acp] methyl ester + H2O in the intracellular. MNXR21511_i (EC 4.2.1.59), encoded by MetaCyc_GI2X_3582_MONOMER.
- H(+) + a cis,cis-delta7,19-3-oxo-C38:2-[acp] + NADPH ⇌ a cis,cis-delta7,19-3-hydroxyC38:2-[acp] + NADP(+) in the intracellular. MNXR64040_i (EC 1.1.1.100), encoded by MetaCyc_GI2X_3363_MONOMER or MetaCyc_GI2X_3685_MONOMER.
- H(+) + a cis,cis-delta21,39-3-oxo-C58:2-[acp] + NADPH ⇌ a cis,cis-delta21,39-3-hydroxyC58:2-[acp] + NADP(+) in the intracellular. MNXR64074_i (EC 1.1.1.100), encoded by MetaCyc_GI2X_3363_MONOMER or MetaCyc_GI2X_3685_MONOMER.
- H(+) + a cis,cis-delta11,29-3-oxo-C48:2-[acp] + NADPH ⇌ a cis,cis-delta11,29-3-hydroxy C48:2-[acp] + NADP(+) in the intracellular. MNXR64085_i (EC 1.1.1.100), encoded by MetaCyc_GI2X_3363_MONOMER or MetaCyc_GI2X_3685_MONOMER.
- H(+) + a cis,cis-delta19,31-3-oxo-C50:2-[acp] + NADPH ⇌ a cis,cis-delta19,31-3-hydroxyC50:2-[acp] + NADP(+) in the intracellular. MNXR64091_i (EC 1.1.1.100), encoded by MetaCyc_GI2X_3363_MONOMER or MetaCyc_GI2X_3685_MONOMER.
- H(+) + a 3-oxo-cis-Δ7-tetradecenoyl-[acp] + NADPH ⇌ a 3R-hydroxy cis Δ7-tetradecenoyl-[acp] + NADP(+) in the intracellular. MNXR20965_i (EC 1.1.1.100), encoded by MetaCyc_GI2X_3363_MONOMER or MetaCyc_GI2X_3685_MONOMER.
- a 3R-hydroxy cis Δ7-tetradecenoyl-[acp] ⇌ a trans-Δ3-cis-Δ7-tetradecenoyl-[acp] + H2O in the intracellular. MNXR20966_i (EC 4.2.1.59), encoded by MetaCyc_GI2X_3582_MONOMER.
- H(+) + a 3-oxo-cis-vaccenoyl-[acp] + NADPH ⇌ a (R)-3-hydroxy-cis-vaccenoyl-[acp] + NADP(+) in the intracellular. MNXR23892_i (EC 1.1.1.100), no gene assigned.
- a (R)-3-hydroxy-cis-vaccenoyl-[acp] ⇌ a cis-vaccen-2-enoyl-[acp] + H2O in the intracellular. MNXR23893_i (EC 4.2.1.59), encoded by MetaCyc_GI2X_3582_MONOMER.
- H(+) + a cis-vaccen-2-enoyl-[acp] + NADPH ⇌ a cis-vaccenoyl-[acp] + NADP(+) in the intracellular. MNXR23894_i, no gene assigned.
- H(+) + cis-vaccenate + holo-[acyl-carrier protein] ⇌ a cis-vaccenoyl-[acp] + H2O in the intracellular. MNXR37890_i (EC 3.1.2.14), no gene assigned.
- H(+) + a cis,cis-delta13,25-3-oxo-C44:2-[acp] + NADPH ⇌ a cis,cis-delta13,25-3-hydroxyC44:2-[acp] + NADP(+) in the intracellular. MNXR64031_i (EC 1.1.1.100), encoded by MetaCyc_GI2X_3363_MONOMER or MetaCyc_GI2X_3685_MONOMER.
- H(+) + a cis-delta19-3-oxo-C38:1-[acp] + NADPH ⇌ a cis-delta19-3-hydroxyC38:1-[acp] + NADP(+) in the intracellular. MNXR64012_i (EC 1.1.1.100), no gene assigned.
- H(+) + NADPH + a 3-oxo-palmitoyl-[acp] ⇌ an (R)-3-hydroxypalmitoyl-[acp] + NADP(+) in the intracellular. MNXR23882_i (EC 1.1.1.100), no gene assigned.
- H2O + a trans hexadecenoyl-[acp] ⇌ an (R)-3-hydroxypalmitoyl-[acp] in the intracellular. MNXR20008_i (EC 4.2.1.59), encoded by MetaCyc_GI2X_3582_MONOMER.
- H(+) + a cis-delta11-3-oxo-C30:1-[acp] + NADPH ⇌ a cis-delta11-3-hydroxyC30:1-[acp] + NADP(+) in the intracellular. MNXR64021_i (EC 1.1.1.100), no gene assigned.
- H(+) + a cis,cis-delta17,29-3-oxo-C48:2-[acp] + NADPH ⇌ a cis,cis-delta17,29-3-hydroxyC48:2-[acp] + NADP(+) in the intracellular. MNXR64079_i (EC 1.1.1.100), encoded by MetaCyc_GI2X_3363_MONOMER or MetaCyc_GI2X_3685_MONOMER.
- H(+) + a 3-oxo-glutaryl-[acp] methyl ester + NADPH ⇌ a 3R-hydroxyglutaryl-[acp] methyl ester + NADP(+) in the intracellular. MNXR21506_i (EC 1.1.1.100), no gene assigned.
- a 3R-hydroxyglutaryl-[acp] methyl ester ⇌ an enoylglutaryl-[acp] methyl ester + H2O in the intracellular. MNXR21507_i (EC 4.2.1.59), encoded by MetaCyc_GI2X_3582_MONOMER.
- H(+) + a 3-oxo-petroslinoyl-[acp] + NADPH ⇌ a (R)-3-hydroxypetroselinoyl-[acp] + NADP(+) in the intracellular. MNXR23888_i (EC 1.1.1.100), no gene assigned.
- a petrosel-2-enoyl-[acp] + H2O ⇌ a (R)-3-hydroxypetroselinoyl-[acp] in the intracellular. MNXR23889_i (EC 4.2.1.-), no gene assigned.
- H(+) + a cis-delta13-3-oxo-C32:1-[acp] + NADPH ⇌ a cis-delta13-3-hydroxyC32:1-[acp] + NADP(+) in the intracellular. MNXR64039_i (EC 1.1.1.100), no gene assigned.
- H(+) + a cis-delta15-3-oxo-C34:1-[acp] + NADPH ⇌ a cis-delta15-3-hydroxyC34:1-[acp] + NADP(+) in the intracellular. MNXR64051_i (EC 1.1.1.100), no gene assigned.
- H(+) + a cis,cis-delta19,37-3-oxo-C56:2-[acp] + NADPH ⇌ a cis,cis-delta19,37-3-hydroxy-C56:2-[acp] + NADP(+) in the intracellular. MNXR64059_i (EC 1.1.1.100), encoded by MetaCyc_GI2X_3363_MONOMER or MetaCyc_GI2X_3685_MONOMER.
- H(+) + a cis,cis-delta15,27-3-oxo-C46:2-[acp] + NADPH ⇌ a cis,cis-delta15,27-3-hydroxyC46:2-[acp] + NADP(+) in the intracellular. MNXR64065_i (EC 1.1.1.100), encoded by MetaCyc_GI2X_3363_MONOMER or MetaCyc_GI2X_3685_MONOMER.
- H(+) + a cis,cis-delta9,27-3-oxo-C46:2-[acp] + NADPH ⇌ a cis,cis-delta9,27-3-hydroxyC46:2-[acp] + NADP(+) in the intracellular. MNXR64073_i (EC 1.1.1.100), encoded by MetaCyc_GI2X_3363_MONOMER or MetaCyc_GI2X_3685_MONOMER.